Path2Models BMID000000141644: genome-scale metabolic model of Chlamydophila pecorum (strain ATCC VR-628 / E58)
Generated automatically from KEGG and MetaCyc with the SuBliMinaL Toolbox for the Path2Models project (PMID 24180668). The file also holds 958 placeholder transport steps without genes, one for each metabolite, which are not listed.

The model has 850 reactions, 1854 metabolites and 482 genes. Metabolites by compartment: intracellular 911, extracellular 910, biomass 33.
The model assigns no subsystems; reactions are grouped by the KEGG pathway of their KEGG reaction, so a group may be only a fragment of its pathway. Arrows are two-way because the pipeline did not curate directions.

Subsystems (reactions, genes):
- Reactions with no subsystem: 383, 150
- Purine metabolism: 52, 41
- Pyrimidine metabolism: 49, 40
- Fatty acid biosynthesis: 43, 10
- Glycolysis / Gluconeogenesis: 26, 31
- Aminoacyl-tRNA biosynthesis: 26, 45
- Citrate cycle (TCA cycle): 21, 21
- Pyruvate metabolism: 20, 26
- Phenylalanine, tyrosine and tryptophan biosynthesis: 18, 24
- Carbon fixation in photosynthetic organisms: 16, 19
- One carbon pool by folate: 16, 6
- Biotin metabolism: 16, 14
- Pentose phosphate pathway: 15, 21
- Carbon fixation pathways in prokaryotes: 15, 24
- Terpenoid backbone biosynthesis: 15, 18
- Valine, leucine and isoleucine degradation: 14, 10
- Ubiquinone and other terpenoid-quinone biosynthesis: 13, 5
- Peptidoglycan biosynthesis: 13, 16
- Porphyrin and chlorophyll metabolism: 13, 21
- Methane metabolism: 12, 17
- Amino sugar and nucleotide sugar metabolism: 12, 16
- Lysine biosynthesis: 12, 15
- Lipopolysaccharide biosynthesis: 12, 15
- Glycerophospholipid metabolism: 11, 21
- Glycine, serine and threonine metabolism: 10, 13
- Riboflavin metabolism: 10, 10
- Starch and sucrose metabolism: 9, 10
- Glyoxylate and dicarboxylate metabolism: 9, 7
- Fructose and mannose metabolism: 8, 10
- Valine, leucine and isoleucine biosynthesis: 7, 2
- Tryptophan metabolism: 7, 3
- Alanine, aspartate and glutamate metabolism: 7, 3
- Pantothenate and CoA biosynthesis: 7, 5
- Sulfur metabolism: 6, 3
- Biosynthesis of unsaturated fatty acids: 5, 4
- Cysteine and methionine metabolism: 5, 5
- Selenocompound metabolism: 5, 3
- Galactose metabolism: 5, 2
- Butanoate metabolism: 5, 7
- Inositol phosphate metabolism: 4, 3
- Glutathione metabolism: 4, 5
- D-Glutamine and D-glutamate metabolism: 4, 4
- Lipoic acid metabolism: 4, 3
- Propanoate metabolism: 3, 6
- Thiamine metabolism: 3, 5
- Glucosinolate biosynthesis: 3, 1
- Folate biosynthesis: 3, 0
- Arginine and proline metabolism: 3, 2
- Lysine degradation: 2, 3
- Glycerolipid metabolism: 2, 6
- Nicotinate and nicotinamide metabolism: 2, 1
- Benzoate degradation: 2, 0
- Chlorocyclohexane and chlorobenzene degradation: 2, 1
- Streptomycin biosynthesis: 2, 1
- Pentose and glucuronate interconversions: 1, 2
- Cyanoamino acid metabolism: 1, 2
- Benzoxazinoid biosynthesis: 1, 3
- D-Alanine metabolism: 1, 2
- Tetracycline biosynthesis: 1, 4
- Aflatoxin biosynthesis: 1, 4
- Zeatin biosynthesis: 1, 1
- Biosynthesis of ansamycins: 1, 1
- Toluene degradation: 1, 1
- Aminobenzoate degradation: 1, 1
- Dioxin degradation: 1, 0
- Tyrosine metabolism: 1, 1
- Novobiocin biosynthesis: 1, 1
- Isoquinoline alkaloid biosynthesis: 1, 1
- Phenylalanine metabolism: 1, 2
- Tropane, piperidine and pyridine alkaloid biosynthesis: 1, 2
- Fatty acid degradation: 1, 2

Biomass reaction BIOMASS_REACTION: glycine + L-tyrosine zwitterion + L-aspartate(1-) + L-lysinium(1+) + L-threonine zwitterion + L-isoleucine zwitterion + L-leucine zwitterion + L-valine zwitterion + L-argininium(1+) + L-asparagine zwitterion + glutamate(1-) + L-glutamine zwitterion + L-proline + L-histidine zwitterion + L-alanine zwitterion + L-serine + L-cysteine zwitterion + L-methionine zwitterion + L-phenylalanine + L-tryptophan zwitterion + AMP + GMP(3-) + CMP + UMP(2-) + dAMP + dGMP(2-) + dCMP(2-) + dTMP + glycogen + ATP => ADP + phosphate + biomass